L-aspartate degradation I in Roseicyclus elongatus
Subsystem of Roseibacterium-elongatum (paromita98/RECONSTRUCTION-OF-GENOME-SCALE-METABOLIC-MODEL), a genome-scale metabolic model of Roseicyclus elongatus. It holds 7 reactions and 1 gene.

reaction | equation | compartment | EC | gene rule | PMID
L-Aspartate:2-oxoglutarate aminotransferase | 2-Oxoglutarate + L-Aspartate <-> L-Glutamate + Oxaloacetate | cytosol | 2.6.1.1 | NZ_CP004372_1_1245888_1247066 | -
L-Phenylalanine:2-oxoglutarate aminotransferase | 2-Oxoglutarate + L-Phenylalanine <-> L-Glutamate + Phenylpyruvate | cytosol | 2.6.1.1, 2.6.1.57, 2.6.1.27 | NZ_CP004372_1_1245888_1247066 | -
L-Tyrosine:2-oxoglutarate aminotransferase | 2-Oxoglutarate + L-Tyrosine <-> L-Glutamate + p-hydroxyphenylpyruvate | cytosol | 2.6.1.1 | NZ_CP004372_1_1245888_1247066 | -
L-Cysteine:2-oxoglutarate aminotransferase | 2-Oxoglutarate + L-Cysteine <-> L-Glutamate + Mercaptopyruvate | cytosol | 2.6.1.1 | NZ_CP004372_1_1245888_1247066 | -
L-Cysteate:2-oxoglutarate aminotransferase | 2-Oxoglutarate + L-Cysteate <-> L-Glutamate + 3-Sulfopyruvate | cytosol | 2.6.1.1 | NZ_CP004372_1_1245888_1247066 | -
3-Sulfino-L-alanine:2-oxoglutarate aminotransferase | 2-Oxoglutarate + 3-Sulfinoalanine <-> L-Glutamate + 3-Sulfinopyruvate | cytosol | 2.6.1.1 | NZ_CP004372_1_1245888_1247066 | -
L-erythro-4-Hydroxyglutamate:2-oxoglutarate aminotransferase | 2-Oxoglutarate + (2S,4R)-2-amino-4-hydroxypentanedioate <-> L-Glutamate + (2R)-2-hydroxy-4-oxopentanedioate | cytosol | 2.6.1.1 | NZ_CP004372_1_1245888_1247066 | -